One subsystem of Generic genome-scale metabolic model of Homo sapiens (vttresearch/Comp2GPR), a genome-scale metabolic model of Homo sapiens: 3 reactions and 2 genes.
The model file names no subsystems; reactions are grouped by the subsystem or pathway that their identifiers have in BiGG, VMH, KEGG or MetaCyc, so a group may be only a fragment of its pathway.

reaction | equation | compartment | EC | gene rule | PMID
L-Serine:pyruvate aminotransferase | pyruvate + serine → alanine + hydroxypyruvate | cytosol | 2.6.1.51 | AGXT | 10347152, 6469715
MAR20071 | epsilon-(gamma-L-Glutamyl)-L-lysine → 5-oxoproline + lysine | cytosol | 4.3.2.8 | GGACT | -
MAR20072 | epsilon-(gamma-L-Glutamyl)-L-lysine → 5-oxoproline + lysine | nucleus | 4.3.2.8 | GGACT | -

Subsystem: Alanine, aspartate and glutamate metabolism